EMBL GEMs Clostridium saccharoperbutylacetonicum N1 4 HMT: Transport, Outer Membrane
Organism: Clostridium saccharoperbutylacetonicum N1 4 HMT
14 reactions and 2 genes.
The model file names no subsystems; reactions are grouped by the subsystem or pathway that their identifiers have in BiGG, VMH, KEGG or MetaCyc, so a group may be only a fragment of its pathway.

1. 1,4-alpha-D-glucan transport via diffusion (extracellular to periplasm) irreversible (14GLUCANtexi), EC 2.4.1.161
   1,4-alpha-D-glucan [extracellular space] => 1,4-alpha-D-glucan [periplasm]

2. 4-hydroxybenzaldehyde transport via diffusion (extracellular to periplasm) (4HBALDtex)
   4-Hydroxybenzaldehyde [extracellular space] <=> 4-Hydroxybenzaldehyde [periplasm]
   Genes: WP_015392723.1

3. Adenosine transport via diffusion (extracellular to periplasm) (ADNtex)
   Adenosine [extracellular space] <=> Adenosine [periplasm]

4. Aerobactin secretion (to extracellular) (ARBTNtex)
   Aerobactin minus Fe3 [periplasm] + H+ [periplasm] => H+ [cytosol] + Aerobactin minus Fe3 [extracellular space]

5. Aerobactin transport via ton system (extracellular) (ARBTNtonex)
   Aerobactin [extracellular space] + H+ [periplasm] => H+ [cytosol] + Aerobactin [periplasm]

6. Arsenate transporter (extracellular to periplasm) (ASO4tex)
   Arsenate [extracellular space] <=> Arsenate [periplasm]
   Genes: WP_015392723.1

7. Benzaldehyde transport via diffusion (Extra-organism to periplasm) (BZALtex)
   Benzaldehyde [periplasm] <=> Benzaldehyde [extracellular space]
   Genes: WP_015392723.1

8. Cromate transport via diffusion (extracellular to periplasm) (CRO4tex)
   Chromate [extracellular space] <=> Chromate [periplasm]
   Genes: WP_015392723.1

9. Ferrioxamine B fe transport via diffusion extracellular to periplasm (FEROXBFEtex)
   Ferrioxamine-B-fe [extracellular space] <=> Ferrioxamine-B-fe [periplasm]

10. Guanine transport via diffusion (extracellular to periplasm) (GUAtex)
   Guanine [extracellular space] <=> Guanine [periplasm]
   Genes: WP_015392723.1

11. 4-hydroxyphenylacetate transport via diffusion (extracellular to periplasm) (HPAtex)
   4-Hydroxyphenylacetate [extracellular space] <=> 4-Hydroxyphenylacetate [periplasm]
   Genes: WP_015393080.1

12. Oxalate:Formate antiporter (extracellular to periplasm) (OXFOtex)
   Oxalate [extracellular space] <=> Oxalate [periplasm]
   Genes: WP_015392723.1

13. Protoheme transport irreversible out via diffusion (periplasm to extracellular) (PHEMEtiex)
   Protoheme [periplasm] => Protoheme [extracellular space]

14. Toluene  outer membrane porin transport (TOLtex)
   Toluene [extracellular space] <=> Toluene [periplasm]
   Genes: WP_015392723.1

Genes: WP_015392723.1, WP_015393080.1